# RNA degradation - Streptococcus pyogenes A20 (serotype M1)
KEGG pathway spya03018
Organism: Streptococcus pyogenes A20 (serotype M1) (Prokaryotes > Bacteria > Bacilli > Streptococcus)
Projected from a reference pathway through KEGG orthologs, so not all of it need apply to this organism.
Class: Genetic Information Processing > Folding, sorting and degradation

Genes
pfkA (A20_1023c): 6-phosphofructokinase [K00850; EC 2.7.1.11]
pnp (A20_1708c): polyribonucleotide nucleotidyltransferase [K00962; EC 2.7.7.8]
eno (A20_0600): phosphopyruvate hydratase [K01689; EC 4.2.1.11]
dnaK (A20_1547c): molecular chaperone DnaK [K04043]
groL (A20_1804c): chaperonin GroL [K04077; EC 5.6.1.7]
deaD (A20_1188c): DEAD/DEAH box helicase family protein [K05592; EC 5.6.2.7]
rnr (A20_0459): ribonuclease R [K12573; EC 3.1.13.1]
A20_0790: ribonuclease J [K12574; EC 3.1.-.-]
rnjA (A20_1641): ribonuclease J [K12574; EC 3.1.-.-]
cvfA (A20_1385c): ribonucrease Y [K18682; EC 3.1.-.-]
